One subsystem of SRR9275439.asm1 (Gibbons-Lab/2021_microbiome_course_data), a genome-scale metabolic model of an organism or community that the file does not name: 18 reactions and 19 genes.
The model file names no subsystems; reactions are grouped by the subsystem or pathway that their identifiers have in BiGG, VMH, KEGG or MetaCyc, so a group may be only a fragment of its pathway.

1. Alkaline phosphatase  Dihydroneopterin, EC 3.1.3.1
   2-Amino-4-hydroxy-6-(erythro-1,2,3-trihydroxypropyl)dihydropteridine triphosphate + 3 H2O → Dihydroneopterin + 2 H+ + 3 Phosphate  (cytosol)
   Genes: k141_66_96
   KEGG R04620; MetaNetX MNXR139295

2. Folate reductase, EC 1.5.1.3
   Folate + NADPH + H+ → 7,8-Dihydrofolate + NADP+  (cytosol)
   Genes: k141_110_90
   Rhea 31103, 31104; KEGG R02236; MetaNetX MNXR97400

3. Formimidoyltransferase cyclodeaminase reversible, EC 4.3.1.4
   5-Formiminotetrahydrofolate + 2 H+ → 5,10-Methenyltetrahydrofolate + Ammonium  (cytosol)
   Genes: k141_136_77 or k141_136_79
   Rhea 22736, 22737; KEGG R02302; MetaNetX MNXR99667

4. Methenyltetrahydrofolate cyclohydrolase, EC 1.5.1.15, 3.5.4.9
   H2O + 5,10-Methenyltetrahydrofolate ⇌ 10-Formyltetrahydrofolate + H+  (cytosol)
   Genes: k141_136_79 or k141_13_27 or k141_16_212
   Rhea 23700, 23701; KEGG R01655; MetaNetX MNXR101748

5. Formyltetrahydrofolate deformylase, EC 3.5.1.10
   10-Formyltetrahydrofolate + H2O → Formate + H+ + 5,6,7,8-Tetrahydrofolate  (cytosol)
   Genes: k141_35_161
   Rhea 19833, 19834; KEGG R00944; MetaNetX MNXR99669

6. Formate-tetrahydrofolate ligase, EC 6.3.4.3
   ATP + Formate + 5,6,7,8-Tetrahydrofolate → 10-Formyltetrahydrofolate + ADP + Phosphate  (cytosol)
   Genes: k141_13_27 or k141_16_212
   Rhea 20221, 20222; KEGG R00943; MetaNetX MNXR99672

7. Glycine Cleavage System, EC 1.4.4.2, 1.8.1.4, 2.1.2.10
   Glycine + NAD+ + 5,6,7,8-Tetrahydrofolate → CO2 + 5,10-Methylenetetrahydrofolate + NADH + Ammonium  (cytosol)
   Genes: k141_76_117 or (k141_10_50 and k141_30_31 and k141_62_157 and k141_76_117)
   Rhea 27758, 27759; KEGG R01221; MetaNetX MNXR100330

8. Methylenetetrahydrofolate dehydrogenase (NADP), EC 1.5.1.5
   5,10-Methylenetetrahydrofolate + NADP+ ⇌ 5,10-Methenyltetrahydrofolate + NADPH  (cytosol)
   Genes: k141_13_27 or k141_16_212
   Rhea 22812, 22813; KEGG R01220; MetaNetX MNXR101749

9. Methenyltetrahydrofolate cyclohydrolase, EC 1.5.1.15, 3.5.4.9
   H2O + 5,10-Methenyltetrahydrofolate → 10-Formyltetrahydrofolate + H+  (cytosol)
   Genes: k141_13_27
   Rhea 23700, 23701; KEGG R01655; MetaNetX MNXR101748

10. Tetrahydrofolate aminomethyltransferase, EC 2.1.2.10
   H2O + 5,10-Methenyltetrahydrofolate → 5-Formyltetrahydrofolate + H+  (cytosol)
   Genes: k141_16_213
   Rhea 34767, 34768; KEGG R02300; MetaNetX MNXR99614

11. Aminomethyltransferase, EC 2.1.2.10
   5-Formyltetrahydrofolate + H+ → H2O + 5,10-Methenyltetrahydrofolate  (cytosol)
   Genes: k141_30_31
   Rhea 34767, 34768; KEGG R02300; MetaNetX MNXR99614

12. 5 formethyltetrahydrofolate cyclo ligase, EC 6.3.3.2
   5-Formyltetrahydrofolate + ATP → ADP + 5,10-Methenyltetrahydrofolate + Phosphate  (cytosol)
   Genes: k141_135_196
   Rhea 10488, 10489; KEGG R02301; MetaNetX MNXR99668

13. 5-Formyltetrahydrofolate, EC 2.1.2.5
   5-Formyltetrahydrofolate + L-Glutamate → N-Formyl-L-glutamate + 5,6,7,8-Tetrahydrofolate  (cytosol)
   Genes: k141_136_77
   Rhea 23240, 23241; KEGG R03189; MetaNetX MNXR100282

14. Methylenetetrahydrofolate dehydrogenase  NAD, EC 1.5.1.15
   5,10-Methylenetetrahydrofolate + NAD+ → 5,10-Methenyltetrahydrofolate + NADH  (cytosol)
   Genes: k141_13_27 or k141_51_111
   Rhea 22892, 22893; KEGG R01218; MetaNetX MNXR101750

15. 5,10-methylenetetrahydrofolate reductase (NADH), EC 1.5.1.20
   2 H+ + 5,10-Methylenetetrahydrofolate + NADH → 5-Methyltetrahydrofolate + NAD+  (cytosol)
   Genes: k141_52_4
   Rhea 19821, 19822; KEGG R07168; MetaNetX MNXR101751

16. 5 10 methylenetetrahydrofolatereductase  NADPH, EC 1.5.1.20
   2 H+ + 5,10-Methylenetetrahydrofolate + NADPH → 5-Methyltetrahydrofolate + NADP+  (cytosol)
   Genes: k141_32_157 or k141_52_4
   Rhea 19817, 19818; KEGG R01224; MetaNetX MNXR101752

17. 2-amino-4-hydroxy-6-hydroxymethyldihydropteridine diphosphokinase
   2 Amino 4 hydroxy 6 hydroxymethyl 7 8 dihydropteridine + ATP → 2 Amino 4 hydroxy 6 hydroxymethyl 7 8 dihydropteridine diphosphate + AMP + H+  (cytosol)
   Genes: k141_101_56 or k141_113_115 or k141_25_15
   MetaNetX MNXR138523

18. Dihydropteroate synthase, EC 2.5.1.15
   2 Amino 4 hydroxy 6 hydroxymethyl 7 8 dihydropteridine diphosphate + 4-Aminobenzoate → Dihydropteroate + Diphosphate  (cytosol)
   Genes: k141_101_56
   MetaNetX MNXR143108

Subsystem: Folate Metabolism